Gut microbiome atlas model msp_0633: Fatty acid biosynthesis
Organism: Klebsiella michiganensis 1 (metagenomic species pangenome msp_0633)
22 reactions.
The model file names no subsystems; reactions are grouped by the subsystem or pathway that their identifiers have in BiGG, VMH, KEGG or MetaCyc, so a group may be only a fragment of its pathway.

reaction | equation | compartment | EC | gene rule | PMID
Acetyl-CoA:carbon-dioxide ligase (ADP-forming) | ATP + Acetyl-CoA + H2CO3 ⇌ ADP + Phosphate + H+ + Malonyl-CoA | cytosol | 6.4.1.2 | - | -
(3R)-3-Hydroxypalmitoyl-[acyl-carrier-protein]:NADP+ oxidoreductase | NADPH + H+ + 3-oxohexadecanoyl-acp → NADP + R-3-hydroxypalmitoyl-acyl-carrierprotein- | cytosol | 1.1.1.100, 2.3.1.85, 2.3.1.86 | - | -
(3R)-3-Hydroxyhexanoyl-[acyl-carrier-protein]:NADP+ oxidoreductase | NADPH + H+ + 3-Oxohexanoyl-[acp] → NADP + D-3-Hydroxyhexanoyl-[acp] | cytosol | 1.1.1.100, 2.3.1.85, 2.3.1.86 | - | -
(3R)-3-Hydroxydecanoyl-[acyl-carrier-protein]:NADP+ oxidoreductase | NADPH + H+ + 3-oxodecanoyl-acp → NADP + (R)-3-Hydroxydecanoyl-[acyl-carrier protein] | cytosol | 1.1.1.100, 2.3.1.85, 2.3.1.86 | - | -
(3R)-3-Hydroxybutanoyl-[acyl-carrier protein]:NADP+ oxidoreductase | NADP + (R)-3-Hydroxybutanoyl-[acyl-carrier protein] ⇌ NADPH + H+ + Acetoacetyl-ACP | cytosol | 1.1.1.100, 2.3.1.85, 2.3.1.86 | - | -
(3R)-3-Hydroxydodecanoyl-[acyl-carrier-protein]:NADP+ oxidoreductase | NADPH + H+ + 3-oxododecanoyl-acp → NADP + D-3-Hydroxydodecanoyl-[acp] | cytosol | 1.1.1.100, 2.3.1.85, 2.3.1.86 | - | -
(3R)-3-Hydroxyoctanoyl-[acyl-carrier-protein]:NADP+ oxidoreductase | NADPH + H+ + 3-oxooctanoyl-acp → NADP + (R)-3-Hydroxyoctanoyl-[acyl-carrier protein] | cytosol | 1.1.1.100, 2.3.1.85, 2.3.1.86 | - | -
(3R)-3-Hydroxytetradecanoyl-[acyl-carrier-protein]:NADP+ | NADPH + H+ + 3-oxotetradecanoyl-acp → NADP + HMA | cytosol | 1.1.1.100, 2.3.1.85, 2.3.1.86 | - | -
Tetradecanoyl-[acyl-carrier protein]:malonyl-CoA | NADPH + H+ + (2E)-Tetradecenoyl-[acp] → NADP + Myristoyl-ACP | cytosol | 1.3.1.10, 2.3.1.85 | - | -
fatty-acyl-ACP hydrolase | H2O + Myristoyl-ACP → H+ + Myristic acid + ACP | cytosol | 3.1.2.14 | - | -
Octanoyl-[acyl-carrier protein]:malonyl-CoA | NADPH + H+ + (2E)-Octenoyl-[acp] → NADP + Octanoyl-ACP | cytosol | 1.3.1.10, 2.3.1.85 | - | -
fatty-acyl-ACP hydrolase | H2O + Octanoyl-ACP → H+ + octanoate + ACP | cytosol | 3.1.2.14, 3.1.2.- | - | -
Butyryl-[acyl-carrier protein]:malonyl-CoA | NADPH + H+ + But-2-enoyl-[acyl-carrier protein] → NADP + Butyryl-ACP | cytosol | 1.3.1.10 | - | -
Hexadecanoyl-[acyl-carrier protein:malonyl-CoA | NADPH + H+ + (2E)-Hexadecenoyl-[acp] → NADP + hexadecanoyl-acp | cytosol | 1.3.1.10, 2.3.1.85 | - | -
Oleoyl-[acyl-carrier-protein] hydrolase | H2O + hexadecanoyl-acp → H+ + Palmitate + ACP | cytosol | 2.3.1.85, 3.1.2.14 | - | -
Dodecanoyl-[acyl-carrier protein]: malonyl-CoA | NADPH + H+ + (2E)-Dodecenoyl-[acp] → NADP + Dodecanoyl-ACP | cytosol | 1.3.1.10, 2.3.1.85 | - | -
Dodecanoyl-[acyl-carrier-protein] hydrolase | H2O + Dodecanoyl-ACP → H+ + ddca + ACP | cytosol | 3.1.2.21, 3.1.2.14 | - | -
Decanoyl-[acyl-carrier protein]:malonyl-CoA | NADPH + H+ + (2E)-Decenoyl-[acp] → NADP + Decanoyl-ACP | cytosol | 1.3.1.10, 2.3.1.85 | - | -
fatty-acyl-ACP hydrolase | H2O + Decanoyl-ACP → H+ + Decanoate + ACP | cytosol | 3.1.2.14, 3.1.2.- | - | -
Hexanoyl-[acyl-carrier protein]:oxoacyl- and enoyl-reducing and | NADPH + H+ + (2E)-Hexenoyl-[acp] → NADP + Hexanoyl-ACP | cytosol | 1.3.1.10, 2.3.1.85 | - | -
3oxoacyl-acp reductase (c18:0) | NADPH + H+ + 3-Oxostearoyl-[acp] → NADP + 3-Hydroxystearoyl-[acp] | cytosol | 1.1.1.100 | - | -
fatty-acyl-ACP hydrolase | H2O + Octadecanoyl-ACP → H+ + ocdca + ACP | cytosol | 3.1.2.14 | - | -